One subsystem of Male whole body metabolic reconstruction, Harvey. (Digital-Metabolic-Twin-Centre/gpuGEM), a genome-scale metabolic model of Homo sapiens: 47122 reactions and 439 genes (part 38 of 230).
The model file names no subsystems; reactions are grouped by the subsystem or pathway that their identifiers have in BiGG, VMH, KEGG or MetaCyc, so a group may be only a fragment of its pathway.

reaction | equation | compartment | EC | gene rule | PMID
Liver_CA3Sabc | Liver_h2o [cytosol] + Liver_atp [cytosol] + Liver_ca3s [cytosol] → Liver_h [cytosol] + Liver_adp [cytosol] + Liver_pi [cytosol] + Liver_ca3s [extracellular space] | several | - | ABCC3 or ABCC3 or ABCC3 or ABCC4 or ABCC2 or ABCG2 | -
Liver_CA3St | Liver_hco3 [cytosol] + Liver_ca3s [extracellular space] ⇌ Liver_hco3 [extracellular space] + Liver_ca3s [cytosol] | several | - | SLCO1B3 or SLCO1B1 | -
Liver_HC02220t | Liver_hco3 [cytosol] + Liver_HC02220 [extracellular space] ⇌ Liver_hco3 [extracellular space] + Liver_HC02220 [cytosol] | several | - | ABCC3 or ABCC3 or ABCC3 or ABCC4 or ABCC2 or ABCG2 | -
Liver_HC02220te | Liver_h2o [cytosol] + Liver_atp [cytosol] + Liver_HC02220 [cytosol] → Liver_h [cytosol] + Liver_adp [cytosol] + Liver_pi [cytosol] + Liver_HC02220 [extracellular space] | several | - | ABCC3 or ABCC3 or ABCC3 or ABCC4 or ABCC2 or ABCG2 | -
Liver_r1503 | 2 Liver_na1 [extracellular space] + Liver_HC02220 [extracellular space] → 2 Liver_na1 [cytosol] + Liver_HC02220 [cytosol] | several | - | SLC10A1 | -
Liver_HC02220t[bpL] | Liver_hco3 [cytosol] + Liver_HC02220 [bpL] ⇌ Liver_HC02220 [cytosol] + Liver_hco3 [bpL] | several | - | ABCC3 or ABCC3 or ABCC3 or ABCC4 or ABCC2 or ABCG2 | -
Liver_DCA3St[bpL] | Liver_hco3 [cytosol] + Liver_dca3s [bpL] ⇌ Liver_dca3s [cytosol] + Liver_hco3 [bpL] | several | - | SLCO1B3 or SLCO1B1 | -
Liver_DCA3Sabc | Liver_h2o [cytosol] + Liver_atp [cytosol] + Liver_dca3s [cytosol] → Liver_h [cytosol] + Liver_adp [cytosol] + Liver_pi [cytosol] + Liver_dca3s [extracellular space] | several | - | ABCC3 or ABCC3 or ABCC3 or ABCC4 or ABCC2 or ABCG2 | -
Liver_DCA3St | Liver_hco3 [cytosol] + Liver_dca3s [extracellular space] ⇌ Liver_hco3 [extracellular space] + Liver_dca3s [cytosol] | several | - | SLCO1B3 or SLCO1B1 | -
Liver_GCA3St | Liver_hco3 [cytosol] + Liver_gca3s [extracellular space] ⇌ Liver_hco3 [extracellular space] + Liver_gca3s [cytosol] | several | - | SLCO1B3 or SLCO1B1 | -
Liver_GCA3Sabc | Liver_h2o [cytosol] + Liver_atp [cytosol] + Liver_gca3s [cytosol] → Liver_h [cytosol] + Liver_adp [cytosol] + Liver_pi [cytosol] + Liver_gca3s [extracellular space] | several | - | ABCC3 or ABCC3 or ABCC3 or ABCC4 or ABCC2 or ABCG2 | -
Liver_EX_gca3s(e)_[bc] | Liver_gca3s [extracellular space] ⇌ gca3s [bc] | several | - | - | -
Prostate_EX_gca3s(e)_[bc] | Prostate_gca3s [extracellular space] ⇌ gca3s [bc] | several | - | - | -
Kidney_EX_gca3s(e)_[bc] | gca3s [bc] → Kidney_gca3s [extracellular space] | several | - | - | -
Kidney_GCA3St | Kidney_hco3 [cytosol] + Kidney_gca3s [extracellular space] ⇌ Kidney_hco3 [extracellular space] + Kidney_gca3s [cytosol] | several | - | SLCO1B3 or SLCO1B1 | -
Kidney_GCA3Sabc | Kidney_h2o [cytosol] + Kidney_atp [cytosol] + Kidney_gca3s [cytosol] → Kidney_h [cytosol] + Kidney_adp [cytosol] + Kidney_pi [cytosol] + Kidney_gca3s [extracellular space] | several | - | ABCC3 or ABCC3 or ABCC3 or ABCC4 or ABCC2 or ABCG2 | -
Kidney_EX_gca3s(e)_[bcK] | Kidney_gca3s [extracellular space] → Kidney_gca3s [bcK] | several | - | - | -
Kidney_EX_gca3s[bcK]_[bc] | Kidney_gca3s [bcK] → gca3s [bc] | several | - | - | -
Colon_EX_gca3s(e)_[bc] | gca3s [bc] → Colon_gca3s [extracellular space] | several | - | - | -
Colon_GCA3St | Colon_hco3 [cytosol] + Colon_gca3s [extracellular space] ⇌ Colon_hco3 [extracellular space] + Colon_gca3s [cytosol] | several | - | SLCO1B3 or SLCO1B1 | -
Colon_GCA3Sabc | Colon_h2o [cytosol] + Colon_atp [cytosol] + Colon_gca3s [cytosol] → Colon_h [cytosol] + Colon_adp [cytosol] + Colon_pi [cytosol] + Colon_gca3s [extracellular space] | several | - | ABCC3 or ABCC3 or ABCC3 or ABCC4 or ABCC2 or ABCG2 | -
Colon_3DHDCAt | Colon_hco3 [cytosol] + Colon_3dhdchol [extracellular space] ⇌ Colon_hco3 [extracellular space] + Colon_3dhdchol [cytosol] | several | - | SLCO1B3 or SLCO1B1 or SLC51B or SLC51A | -
Colon_3DHDCAabc | Colon_h2o [cytosol] + Colon_atp [cytosol] + Colon_3dhdchol [cytosol] → Colon_h [cytosol] + Colon_adp [cytosol] + Colon_pi [cytosol] + Colon_3dhdchol [extracellular space] | several | - | ABCC3 or ABCB11 or ABCC3 or ABCC3 or ABCC2 | -
Colon_3DHDCAabc[bpC] | Colon_h2o [cytosol] + Colon_atp [cytosol] + Colon_3dhdchol [cytosol] → Colon_h [cytosol] + Colon_adp [cytosol] + Colon_pi [cytosol] + Colon_3dhdchol [bpC] | several | - | ABCC3 or ABCB11 or ABCC3 or ABCC3 or ABCC2 | -
Colon_3DHDCAt[bpC] | Colon_hco3 [cytosol] + Colon_3dhdchol [bpC] ⇌ Colon_3dhdchol [cytosol] + Colon_hco3 [bpC] | several | - | SLCO1B3 or SLCO1B1 or SLC51B or SLC51A | -
Colon_DHEASt[bpC] | Colon_hco3 [cytosol] + Colon_dheas [bpC] ⇌ Colon_dheas [cytosol] + Colon_hco3 [bpC] | several | - | SLCO2B1 or SLCO1A2 or SLCO1B3 or SLCO1B1 | -
Colon_DHEAStr | Colon_dheas [endoplasmic reticulum] ⇌ Colon_dheas [cytosol] | several | - | - | -
Colon_r2343 | Colon_dheas [extracellular space] ⇌ Colon_dheas [cytosol] | several | - | SLC22A10 | -
Colon_r2343[luC] | Colon_dheas [luC] ⇌ Colon_dheas [cytosol] | several | - | SLC22A10 | -
Colon_HYOCHOLt[bpC] | Colon_hco3 [cytosol] + Colon_hyochol [bpC] ⇌ Colon_hyochol [cytosol] + Colon_hco3 [bpC] | several | - | SLCO1B3 or SLCO1B1 or SLC51B or SLC51A | -
Colon_ICDCHOLt[bpC] | Colon_hco3 [cytosol] + Colon_icdchol [bpC] ⇌ Colon_icdchol [cytosol] + Colon_hco3 [bpC] | several | - | SLCO1B3 or SLCO1B1 or SLC51B or SLC51A | -
Colon_ISOCHOLt[bpC] | Colon_hco3 [cytosol] + Colon_isochol [bpC] ⇌ Colon_isochol [cytosol] + Colon_hco3 [bpC] | several | - | SLCO1B3 or SLCO1B1 or SLC51B or SLC51A | -
Colon_LEUKTRC4t[bpC] | Colon_hco3 [cytosol] + Colon_leuktrC4 [bpC] ⇌ Colon_leuktrC4 [cytosol] + Colon_hco3 [bpC] | several | - | SLCO1B1 or SLCO1B3 | -
Colon_TCHOLAt[bpC] | Colon_hco3 [cytosol] + Colon_tchola [bpC] ⇌ Colon_tchola [cytosol] + Colon_hco3 [bpC] | several | - | SLCO4A1 or SLCO1A2 or SLCO1B3 or SLCO1B1 | -
Colon_UCHOLt[bpC] | Colon_hco3 [cytosol] + Colon_uchol [bpC] ⇌ Colon_uchol [cytosol] + Colon_hco3 [bpC] | several | - | SLCO1B3 or SLCO1B1 or SLC51B or SLC51A | -
Colon_r1538[bpC] | Colon_hco3 [bpC] + 2 Colon_na1 [bpC] → Colon_hco3 [cytosol] + 2 Colon_na1 [cytosol] | several | - | SLC4A5 | -
Colon_3DHLCAt | Colon_hco3 [cytosol] + Colon_3dhlchol [extracellular space] ⇌ Colon_hco3 [extracellular space] + Colon_3dhlchol [cytosol] | several | - | SLCO1B3 or SLCO1B1 or SLC51B or SLC51A | -
Colon_3DHLCAabc | Colon_h2o [cytosol] + Colon_atp [cytosol] + Colon_3dhlchol [cytosol] → Colon_h [cytosol] + Colon_adp [cytosol] + Colon_pi [cytosol] + Colon_3dhlchol [extracellular space] | several | - | ABCC3 or ABCB11 or ABCC3 or ABCC3 or ABCC2 | -
Colon_3DHLCAabc[bpC] | Colon_h2o [cytosol] + Colon_atp [cytosol] + Colon_3dhlchol [cytosol] → Colon_h [cytosol] + Colon_adp [cytosol] + Colon_pi [cytosol] + Colon_3dhlchol [bpC] | several | - | ABCC3 or ABCB11 or ABCC3 or ABCC3 or ABCC2 | -
Colon_3DHLCAt[bpC] | Colon_hco3 [cytosol] + Colon_3dhlchol [bpC] ⇌ Colon_3dhlchol [cytosol] + Colon_hco3 [bpC] | several | - | SLCO1B3 or SLCO1B1 or SLC51B or SLC51A | -
Colon_r2141[bpC] | Colon_hco3 [cytosol] + Colon_gthrd [cytosol] + Colon_tchola [bpC] ⇌ Colon_tchola [cytosol] + Colon_hco3 [bpC] + Colon_gthrd [bpC] | several | - | SLCO1A2 | -
Colon_r2145[bpC] | Colon_hco3 [cytosol] + Colon_gthrd [cytosol] + Colon_HC02193 [bpC] ⇌ Colon_hco3 [bpC] + Colon_gthrd [bpC] + Colon_HC02193 [cytosol] | several | - | SLCO1A2 | -
Colon_r2150[bpC] | Colon_hco3 [cytosol] + Colon_gthrd [cytosol] + Colon_HC02198 [bpC] ⇌ Colon_HC02198 [cytosol] + Colon_hco3 [bpC] + Colon_gthrd [bpC] | several | - | SLCO1A2 | -
Colon_r2150[luC] | Colon_hco3 [cytosol] + Colon_gthrd [cytosol] + Colon_HC02198 [luC] ⇌ Colon_HC02198 [cytosol] + Colon_hco3 [luC] + Colon_gthrd [luC] | several | - | SLCO1A2 | -
Colon_r2193[luC] | Colon_hco3 [cytosol] + Colon_gthrd [cytosol] + Colon_bilirub [luC] ⇌ Colon_bilirub [cytosol] + Colon_hco3 [luC] + Colon_gthrd [luC] | several | - | SLCO1A2 | -
Colon_BILIRUBtr | Colon_bilirub [cytosol] ⇌ Colon_bilirub [endoplasmic reticulum] | several | - | - | -
Colon_r2310[luC] | Colon_hco3 [cytosol] + Colon_gthrd [cytosol] + Colon_srtn [luC] ⇌ Colon_srtn [cytosol] + Colon_hco3 [luC] + Colon_gthrd [luC] | several | - | SLCO1A2 | -
Colon_PROSTGH2t[luC] | Colon_hco3 [cytosol] + Colon_prostgh2 [luC] ⇌ Colon_prostgh2 [cytosol] + Colon_hco3 [luC] | several | - | - | -
Colon_C05463t2[luC] | Colon_tdechola [cytosol] + Colon_hco3 [luC] ⇌ Colon_hco3 [cytosol] + Colon_tdechola [luC] | several | - | - | -
Colon_CA3St | Colon_hco3 [cytosol] + Colon_ca3s [extracellular space] ⇌ Colon_hco3 [extracellular space] + Colon_ca3s [cytosol] | several | - | SLCO1B3 or SLCO1B1 | -
Colon_CA3Sabc | Colon_h2o [cytosol] + Colon_atp [cytosol] + Colon_ca3s [cytosol] → Colon_h [cytosol] + Colon_adp [cytosol] + Colon_pi [cytosol] + Colon_ca3s [extracellular space] | several | - | ABCC3 or ABCC3 or ABCC3 or ABCC4 or ABCC2 or ABCG2 | -
Colon_DCA3St | Colon_hco3 [cytosol] + Colon_dca3s [extracellular space] ⇌ Colon_hco3 [extracellular space] + Colon_dca3s [cytosol] | several | - | SLCO1B3 or SLCO1B1 | -
Colon_DCA3Sabc | Colon_h2o [cytosol] + Colon_atp [cytosol] + Colon_dca3s [cytosol] → Colon_h [cytosol] + Colon_adp [cytosol] + Colon_pi [cytosol] + Colon_dca3s [extracellular space] | several | - | ABCC3 or ABCC3 or ABCC3 or ABCC4 or ABCC2 or ABCG2 | -
Colon_GCDCA3St | Colon_hco3 [cytosol] + Colon_gcdca3s [extracellular space] ⇌ Colon_hco3 [extracellular space] + Colon_gcdca3s [cytosol] | several | - | SLCO1B3 or SLCO1B1 | -
Colon_GCDCA3Sabc | Colon_h2o [cytosol] + Colon_atp [cytosol] + Colon_gcdca3s [cytosol] → Colon_h [cytosol] + Colon_adp [cytosol] + Colon_pi [cytosol] + Colon_gcdca3s [extracellular space] | several | - | ABCC3 or ABCC3 or ABCC3 or ABCC4 or ABCC2 or ABCG2 | -
Colon_GDCA3St | Colon_hco3 [cytosol] + Colon_gdca3s [extracellular space] ⇌ Colon_hco3 [extracellular space] + Colon_gdca3s [cytosol] | several | - | SLCO1B3 or SLCO1B1 | -
Colon_GDCA3Sabc | Colon_h2o [cytosol] + Colon_atp [cytosol] + Colon_gdca3s [cytosol] → Colon_h [cytosol] + Colon_adp [cytosol] + Colon_pi [cytosol] + Colon_gdca3s [extracellular space] | several | - | ABCC3 or ABCC3 or ABCC3 or ABCC4 or ABCC2 or ABCG2 | -
Colon_GUDCA3St | Colon_hco3 [cytosol] + Colon_gudca3s [extracellular space] ⇌ Colon_hco3 [extracellular space] + Colon_gudca3s [cytosol] | several | - | SLCO1B3 or SLCO1B1 | -
Colon_GUDCA3Sabc | Colon_h2o [cytosol] + Colon_atp [cytosol] + Colon_gudca3s [cytosol] → Colon_h [cytosol] + Colon_adp [cytosol] + Colon_pi [cytosol] + Colon_gudca3s [extracellular space] | several | - | ABCC3 or ABCC3 or ABCC3 or ABCC4 or ABCC2 or ABCG2 | -
Colon_HYOCHOLt | Colon_hco3 [cytosol] + Colon_hyochol [extracellular space] ⇌ Colon_hco3 [extracellular space] + Colon_hyochol [cytosol] | several | - | SLCO1B3 or SLCO1B1 or SLC51B or SLC51A | -
Colon_ICDCHOLt | Colon_hco3 [cytosol] + Colon_icdchol [extracellular space] ⇌ Colon_hco3 [extracellular space] + Colon_icdchol [cytosol] | several | - | SLCO1B3 or SLCO1B1 or SLC51B or SLC51A | -
Colon_ISOCHOLt | Colon_hco3 [cytosol] + Colon_isochol [extracellular space] ⇌ Colon_hco3 [extracellular space] + Colon_isochol [cytosol] | several | - | SLCO1B3 or SLCO1B1 or SLC51B or SLC51A | -
Colon_LCA3St | Colon_hco3 [cytosol] + Colon_lca3s [extracellular space] ⇌ Colon_hco3 [extracellular space] + Colon_lca3s [cytosol] | several | - | SLCO1B3 or SLCO1B1 | -
Colon_TCA3St | Colon_hco3 [cytosol] + Colon_tca3s [extracellular space] ⇌ Colon_hco3 [extracellular space] + Colon_tca3s [cytosol] | several | - | SLCO1B3 or SLCO1B1 | -
Colon_TCDCA3St | Colon_hco3 [cytosol] + Colon_tcdca3s [extracellular space] ⇌ Colon_hco3 [extracellular space] + Colon_tcdca3s [cytosol] | several | - | SLCO1B3 or SLCO1B1 | -
Colon_TDCA3St | Colon_hco3 [cytosol] + Colon_tdca3s [extracellular space] ⇌ Colon_hco3 [extracellular space] + Colon_tdca3s [cytosol] | several | - | SLCO1B3 or SLCO1B1 | -
Colon_THYOCHOLt | Colon_hco3 [cytosol] + Colon_thyochol [extracellular space] ⇌ Colon_hco3 [extracellular space] + Colon_thyochol [cytosol] | several | - | SLCO1B3 or SLCO1B1 or SLC51B or SLC51A | -
Colon_TUDCA3St | Colon_hco3 [cytosol] + Colon_tudca3s [extracellular space] ⇌ Colon_hco3 [extracellular space] + Colon_tudca3s [cytosol] | several | - | SLCO1B3 or SLCO1B1 | -
Colon_UCHOLt | Colon_hco3 [cytosol] + Colon_uchol [extracellular space] ⇌ Colon_hco3 [extracellular space] + Colon_uchol [cytosol] | several | - | SLCO1B3 or SLCO1B1 or SLC51B or SLC51A | -
Colon_UDCA3St | Colon_hco3 [cytosol] + Colon_udca3s [extracellular space] ⇌ Colon_hco3 [extracellular space] + Colon_udca3s [cytosol] | several | - | SLCO1B3 or SLCO1B1 | -
Colon_PROSTGH2t | Colon_hco3 [cytosol] + Colon_prostgh2 [extracellular space] ⇌ Colon_hco3 [extracellular space] + Colon_prostgh2 [cytosol] | several | - | - | -
Colon_r2368 | Colon_prostgh2 [extracellular space] ⇌ Colon_prostgh2 [cytosol] | several | - | SLC22A10 | -
Colon_r2368[bpC] | Colon_prostgh2 [bpC] ⇌ Colon_prostgh2 [cytosol] | several | - | SLC22A10 | -
Colon_UDCA3Sabc | Colon_h2o [cytosol] + Colon_atp [cytosol] + Colon_udca3s [cytosol] → Colon_h [cytosol] + Colon_adp [cytosol] + Colon_pi [cytosol] + Colon_udca3s [extracellular space] | several | - | ABCC3 or ABCC3 or ABCC3 or ABCC4 or ABCC2 or ABCG2 | -
Colon_UCHOLabc | Colon_h2o [cytosol] + Colon_atp [cytosol] + Colon_uchol [cytosol] → Colon_h [cytosol] + Colon_adp [cytosol] + Colon_pi [cytosol] + Colon_uchol [extracellular space] | several | - | ABCC3 or ABCB11 or ABCC3 or ABCC3 or ABCC2 or ABCC4 | -
Colon_UCHOLt[luC] | Colon_hco3 [cytosol] + Colon_uchol [luC] ⇌ Colon_uchol [cytosol] + Colon_hco3 [luC] | several | - | SLCO1B3 or SLCO1B1 or SLC51B or SLC51A | -
Colon_HYOCHOLt[luC] | Colon_hco3 [cytosol] + Colon_hyochol [luC] ⇌ Colon_hyochol [cytosol] + Colon_hco3 [luC] | several | - | SLCO1B3 or SLCO1B1 or SLC51B or SLC51A | -
Colon_ICDCHOLt[luC] | Colon_hco3 [cytosol] + Colon_icdchol [luC] ⇌ Colon_icdchol [cytosol] + Colon_hco3 [luC] | several | - | SLCO1B3 or SLCO1B1 or SLC51B or SLC51A | -
Colon_ISOCHOLt[luC] | Colon_hco3 [cytosol] + Colon_isochol [luC] ⇌ Colon_isochol [cytosol] + Colon_hco3 [luC] | several | - | SLCO1B3 or SLCO1B1 or SLC51B or SLC51A | -
Colon_PROSTGE1t[luC] | Colon_hco3 [cytosol] + Colon_prostge1 [luC] ⇌ Colon_prostge1 [cytosol] + Colon_hco3 [luC] | several | - | SLCO2A1 | -
Colon_PROSTGE1t3 | Colon_h2o [cytosol] + Colon_atp [cytosol] + Colon_prostge1 [cytosol] → Colon_h [cytosol] + Colon_adp [cytosol] + Colon_pi [cytosol] + Colon_prostge1 [extracellular space] | several | - | ABCC4 | -
Colon_r2363[bpC] | Colon_prostge1 [bpC] ⇌ Colon_prostge1 [cytosol] | several | - | SLC22A10 | -
Colon_ISOCHOLabc | Colon_h2o [cytosol] + Colon_atp [cytosol] + Colon_isochol [cytosol] → Colon_h [cytosol] + Colon_adp [cytosol] + Colon_pi [cytosol] + Colon_isochol [extracellular space] | several | - | ABCC3 or ABCB11 or ABCC3 or ABCC3 or ABCC2 or ABCC4 | -
Colon_ISOCHOLabc[bpC] | Colon_h2o [cytosol] + Colon_atp [cytosol] + Colon_isochol [cytosol] → Colon_h [cytosol] + Colon_adp [cytosol] + Colon_pi [cytosol] + Colon_isochol [bpC] | several | - | ABCC3 or ABCB11 or ABCC3 or ABCC3 or ABCC2 or ABCC4 | -
Colon_EX_isochol[bpC]_[bp] | Colon_isochol [bpC] → isochol [bp] | several | - | - | -
Liver_EX_isochol[bpL]_[bp] | isochol [bp] → Liver_isochol [bpL] | several | - | - | -
Colon_ICDCHOLabc | Colon_h2o [cytosol] + Colon_atp [cytosol] + Colon_icdchol [cytosol] → Colon_h [cytosol] + Colon_adp [cytosol] + Colon_pi [cytosol] + Colon_icdchol [extracellular space] | several | - | ABCC3 or ABCB11 or ABCC3 or ABCC3 or ABCC2 or ABCC4 | -
Colon_ICDCHOLabc[bpC] | Colon_h2o [cytosol] + Colon_atp [cytosol] + Colon_icdchol [cytosol] → Colon_h [cytosol] + Colon_adp [cytosol] + Colon_pi [cytosol] + Colon_icdchol [bpC] | several | - | ABCC3 or ABCB11 or ABCC3 or ABCC3 or ABCC2 or ABCC4 | -
Colon_EX_icdchol[bpC]_[bp] | Colon_icdchol [bpC] → icdchol [bp] | several | - | - | -
Liver_EX_icdchol[bpL]_[bp] | icdchol [bp] → Liver_icdchol [bpL] | several | - | - | -
Colon_HYOCHOLabc | Colon_h2o [cytosol] + Colon_atp [cytosol] + Colon_hyochol [cytosol] → Colon_h [cytosol] + Colon_adp [cytosol] + Colon_pi [cytosol] + Colon_hyochol [extracellular space] | several | - | ABCC3 or ABCB11 or ABCC3 or ABCC3 or ABCC2 | -
Colon_HYOCHOLtr | Colon_hyochol [cytosol] ⇌ Colon_hyochol [endoplasmic reticulum] | several | - | - | -
Colon_HYOCHOLabc[bpC] | Colon_h2o [cytosol] + Colon_atp [cytosol] + Colon_hyochol [cytosol] → Colon_h [cytosol] + Colon_adp [cytosol] + Colon_pi [cytosol] + Colon_hyochol [bpC] | several | - | ABCC3 or ABCB11 or ABCC3 or ABCC3 or ABCC2 | -
Colon_EX_hyochol[bpC]_[bp] | Colon_hyochol [bpC] → hyochol [bp] | several | - | - | -
Liver_EX_hyochol[bpL]_[bp] | hyochol [bp] → Liver_hyochol [bpL] | several | - | - | -
Liver_HYOCHOLt2[bpL] | 2 Liver_na1 [bpL] + Liver_hyochol [bpL] → 2 Liver_na1 [cytosol] + Liver_hyochol [cytosol] | several | - | SLC10A1 or SLC10A2 | -
Liver_HYOCHOLabc | Liver_h2o [cytosol] + Liver_atp [cytosol] + Liver_hyochol [cytosol] → Liver_h [cytosol] + Liver_adp [cytosol] + Liver_pi [cytosol] + Liver_hyochol [extracellular space] | several | - | ABCC3 or ABCB11 or ABCC3 or ABCC3 or ABCC2 | -
Liver_HYOCHOLt | Liver_hco3 [cytosol] + Liver_hyochol [extracellular space] ⇌ Liver_hco3 [extracellular space] + Liver_hyochol [cytosol] | several | - | SLCO1B3 or SLCO1B1 or SLC51B or SLC51A | -
Liver_GCDCA3St | Liver_hco3 [cytosol] + Liver_gcdca3s [extracellular space] ⇌ Liver_hco3 [extracellular space] + Liver_gcdca3s [cytosol] | several | - | SLCO1B3 or SLCO1B1 | -
Liver_GCDCA3Sabc | Liver_h2o [cytosol] + Liver_atp [cytosol] + Liver_gcdca3s [cytosol] → Liver_h [cytosol] + Liver_adp [cytosol] + Liver_pi [cytosol] + Liver_gcdca3s [extracellular space] | several | - | ABCC3 or ABCC3 or ABCC3 or ABCC4 or ABCC2 or ABCG2 | -
Liver_EX_gcdca3s(e)_[bc] | Liver_gcdca3s [extracellular space] ⇌ gcdca3s [bc] | several | - | - | -
Prostate_EX_gcdca3s(e)_[bc] | Prostate_gcdca3s [extracellular space] ⇌ gcdca3s [bc] | several | - | - | -
Kidney_EX_gcdca3s(e)_[bc] | gcdca3s [bc] → Kidney_gcdca3s [extracellular space] | several | - | - | -
Kidney_GCDCA3St | Kidney_hco3 [cytosol] + Kidney_gcdca3s [extracellular space] ⇌ Kidney_hco3 [extracellular space] + Kidney_gcdca3s [cytosol] | several | - | SLCO1B3 or SLCO1B1 | -
Kidney_GCDCA3Sabc | Kidney_h2o [cytosol] + Kidney_atp [cytosol] + Kidney_gcdca3s [cytosol] → Kidney_h [cytosol] + Kidney_adp [cytosol] + Kidney_pi [cytosol] + Kidney_gcdca3s [extracellular space] | several | - | ABCC3 or ABCC3 or ABCC3 or ABCC4 or ABCC2 or ABCG2 | -
Kidney_EX_gcdca3s(e)_[bcK] | Kidney_gcdca3s [extracellular space] → Kidney_gcdca3s [bcK] | several | - | - | -
Kidney_EX_gcdca3s[bcK]_[bc] | Kidney_gcdca3s [bcK] → gcdca3s [bc] | several | - | - | -
Colon_EX_gcdca3s(e)_[bc] | gcdca3s [bc] → Colon_gcdca3s [extracellular space] | several | - | - | -
Pancreas_EX_gcdca3s(e)_[bc] | gcdca3s [bc] → Pancreas_gcdca3s [extracellular space] | several | - | - | -
Pancreas_GCDCA3St | Pancreas_hco3 [cytosol] + Pancreas_gcdca3s [extracellular space] ⇌ Pancreas_hco3 [extracellular space] + Pancreas_gcdca3s [cytosol] | several | - | SLCO1B3 or SLCO1B1 | -
Pancreas_GCDCA3Sabc | Pancreas_h2o [cytosol] + Pancreas_atp [cytosol] + Pancreas_gcdca3s [cytosol] → Pancreas_h [cytosol] + Pancreas_adp [cytosol] + Pancreas_pi [cytosol] + Pancreas_gcdca3s [extracellular space] | several | - | ABCC3 or ABCC3 or ABCC3 or ABCC4 or ABCC2 or ABCG2 | -
Pancreas_C05463t2 | Pancreas_hco3 [extracellular space] + Pancreas_tdechola [cytosol] ⇌ Pancreas_hco3 [cytosol] + Pancreas_tdechola [extracellular space] | several | - | - | -
Pancreas_r2148 | Pancreas_hco3 [cytosol] + Pancreas_gthrd [cytosol] + Pancreas_HC02196 [extracellular space] → Pancreas_hco3 [extracellular space] + Pancreas_gthrd [extracellular space] + Pancreas_HC02196 [cytosol] | several | - | SLCO1A2 | -
Pancreas_HC02196te | Pancreas_h2o [cytosol] + Pancreas_atp [cytosol] + Pancreas_HC02196 [cytosol] → Pancreas_h [cytosol] + Pancreas_adp [cytosol] + Pancreas_pi [cytosol] + Pancreas_HC02196 [extracellular space] | several | - | ABCB11 or ABCC3 or ABCC11 | -
Pancreas_CE1273t2 | Pancreas_hco3 [extracellular space] + Pancreas_CE1273 [cytosol] ⇌ Pancreas_hco3 [cytosol] + Pancreas_CE1273 [extracellular space] | several | - | - | -
Pancreas_12DHCHOLt | Pancreas_hco3 [cytosol] + Pancreas_12dhchol [extracellular space] ⇌ Pancreas_hco3 [extracellular space] + Pancreas_12dhchol [cytosol] | several | - | SLCO1B3 or SLCO1B1 or SLC51B or SLC51A | -
Pancreas_12DHCHOLabc | Pancreas_h2o [cytosol] + Pancreas_atp [cytosol] + Pancreas_12dhchol [cytosol] → Pancreas_h [cytosol] + Pancreas_adp [cytosol] + Pancreas_pi [cytosol] + Pancreas_12dhchol [extracellular space] | several | - | ABCC3 or ABCB11 or ABCC3 or ABCC3 or ABCC2 or ABCC4 | -
Pancreas_12DHCHOLt2 | 2 Pancreas_na1 [extracellular space] + Pancreas_12dhchol [extracellular space] → 2 Pancreas_na1 [cytosol] + Pancreas_12dhchol [cytosol] | several | - | SLC10A1 or SLC10A2 | -
Pancreas_CA3St | Pancreas_hco3 [cytosol] + Pancreas_ca3s [extracellular space] ⇌ Pancreas_hco3 [extracellular space] + Pancreas_ca3s [cytosol] | several | - | SLCO1B3 or SLCO1B1 | -
Pancreas_CA3Sabc | Pancreas_h2o [cytosol] + Pancreas_atp [cytosol] + Pancreas_ca3s [cytosol] → Pancreas_h [cytosol] + Pancreas_adp [cytosol] + Pancreas_pi [cytosol] + Pancreas_ca3s [extracellular space] | several | - | ABCC3 or ABCC3 or ABCC3 or ABCC4 or ABCC2 or ABCG2 | -
Pancreas_DCA3St | Pancreas_hco3 [cytosol] + Pancreas_dca3s [extracellular space] ⇌ Pancreas_hco3 [extracellular space] + Pancreas_dca3s [cytosol] | several | - | SLCO1B3 or SLCO1B1 | -
Pancreas_DCA3Sabc | Pancreas_h2o [cytosol] + Pancreas_atp [cytosol] + Pancreas_dca3s [cytosol] → Pancreas_h [cytosol] + Pancreas_adp [cytosol] + Pancreas_pi [cytosol] + Pancreas_dca3s [extracellular space] | several | - | ABCC3 or ABCC3 or ABCC3 or ABCC4 or ABCC2 or ABCG2 | -
Pancreas_GCA3St | Pancreas_hco3 [cytosol] + Pancreas_gca3s [extracellular space] ⇌ Pancreas_hco3 [extracellular space] + Pancreas_gca3s [cytosol] | several | - | SLCO1B3 or SLCO1B1 | -
Pancreas_GCA3Sabc | Pancreas_h2o [cytosol] + Pancreas_atp [cytosol] + Pancreas_gca3s [cytosol] → Pancreas_h [cytosol] + Pancreas_adp [cytosol] + Pancreas_pi [cytosol] + Pancreas_gca3s [extracellular space] | several | - | ABCC3 or ABCC3 or ABCC3 or ABCC4 or ABCC2 or ABCG2 | -
Pancreas_GDCA3St | Pancreas_hco3 [cytosol] + Pancreas_gdca3s [extracellular space] ⇌ Pancreas_hco3 [extracellular space] + Pancreas_gdca3s [cytosol] | several | - | SLCO1B3 or SLCO1B1 | -
Pancreas_GDCA3Sabc | Pancreas_h2o [cytosol] + Pancreas_atp [cytosol] + Pancreas_gdca3s [cytosol] → Pancreas_h [cytosol] + Pancreas_adp [cytosol] + Pancreas_pi [cytosol] + Pancreas_gdca3s [extracellular space] | several | - | ABCC3 or ABCC3 or ABCC3 or ABCC4 or ABCC2 or ABCG2 | -
Pancreas_GUDCA3St | Pancreas_hco3 [cytosol] + Pancreas_gudca3s [extracellular space] ⇌ Pancreas_hco3 [extracellular space] + Pancreas_gudca3s [cytosol] | several | - | SLCO1B3 or SLCO1B1 | -
Pancreas_GUDCA3Sabc | Pancreas_h2o [cytosol] + Pancreas_atp [cytosol] + Pancreas_gudca3s [cytosol] → Pancreas_h [cytosol] + Pancreas_adp [cytosol] + Pancreas_pi [cytosol] + Pancreas_gudca3s [extracellular space] | several | - | ABCC3 or ABCC3 or ABCC3 or ABCC4 or ABCC2 or ABCG2 | -
Pancreas_LCA3St | Pancreas_hco3 [cytosol] + Pancreas_lca3s [extracellular space] ⇌ Pancreas_hco3 [extracellular space] + Pancreas_lca3s [cytosol] | several | - | SLCO1B3 or SLCO1B1 | -
Pancreas_TCA3St | Pancreas_hco3 [cytosol] + Pancreas_tca3s [extracellular space] ⇌ Pancreas_hco3 [extracellular space] + Pancreas_tca3s [cytosol] | several | - | SLCO1B3 or SLCO1B1 | -
Pancreas_TCDCA3St | Pancreas_hco3 [cytosol] + Pancreas_tcdca3s [extracellular space] ⇌ Pancreas_hco3 [extracellular space] + Pancreas_tcdca3s [cytosol] | several | - | SLCO1B3 or SLCO1B1 | -
Pancreas_TDCA3St | Pancreas_hco3 [cytosol] + Pancreas_tdca3s [extracellular space] ⇌ Pancreas_hco3 [extracellular space] + Pancreas_tdca3s [cytosol] | several | - | SLCO1B3 or SLCO1B1 | -
Pancreas_TUDCA3St | Pancreas_hco3 [cytosol] + Pancreas_tudca3s [extracellular space] ⇌ Pancreas_hco3 [extracellular space] + Pancreas_tudca3s [cytosol] | several | - | SLCO1B3 or SLCO1B1 | -
Pancreas_UDCA3St | Pancreas_hco3 [cytosol] + Pancreas_udca3s [extracellular space] ⇌ Pancreas_hco3 [extracellular space] + Pancreas_udca3s [cytosol] | several | - | SLCO1B3 or SLCO1B1 | -
Pancreas_GCHOLAt | Pancreas_hco3 [cytosol] + Pancreas_gchola [extracellular space] ⇌ Pancreas_hco3 [extracellular space] + Pancreas_gchola [cytosol] | several | - | SLCO1A2 or SLCO1B3 or SLCO1B1 | -
Pancreas_GCHOLAte | Pancreas_gchola [extracellular space] ⇌ Pancreas_gchola [cytosol] | several | - | - | -
Pancreas_GCHOLAt3 | Pancreas_h2o [cytosol] + Pancreas_atp [cytosol] + Pancreas_gchola [cytosol] → Pancreas_h [cytosol] + Pancreas_adp [cytosol] + Pancreas_pi [cytosol] + Pancreas_gchola [extracellular space] | several | - | ABCC3 or ABCB11 or ABCC3 or ABCC3 or ABCC11 | -
Pancreas_UDCA3Sabc | Pancreas_h2o [cytosol] + Pancreas_atp [cytosol] + Pancreas_udca3s [cytosol] → Pancreas_h [cytosol] + Pancreas_adp [cytosol] + Pancreas_pi [cytosol] + Pancreas_udca3s [extracellular space] | several | - | ABCC3 or ABCC3 or ABCC3 or ABCC4 or ABCC2 or ABCG2 | -
Pancreas_TUDCA3Sabc | Pancreas_h2o [cytosol] + Pancreas_atp [cytosol] + Pancreas_tudca3s [cytosol] → Pancreas_h [cytosol] + Pancreas_adp [cytosol] + Pancreas_pi [cytosol] + Pancreas_tudca3s [extracellular space] | several | - | ABCC3 or ABCC3 or ABCC3 or ABCC4 or ABCC2 or ABCG2 | -
Pancreas_TDCA3Sabc | Pancreas_h2o [cytosol] + Pancreas_atp [cytosol] + Pancreas_tdca3s [cytosol] → Pancreas_h [cytosol] + Pancreas_adp [cytosol] + Pancreas_pi [cytosol] + Pancreas_tdca3s [extracellular space] | several | - | ABCC3 or ABCC3 or ABCC3 or ABCC4 or ABCC2 or ABCG2 | -
Pancreas_TCDCA3Sabc | Pancreas_h2o [cytosol] + Pancreas_atp [cytosol] + Pancreas_tcdca3s [cytosol] → Pancreas_h [cytosol] + Pancreas_adp [cytosol] + Pancreas_pi [cytosol] + Pancreas_tcdca3s [extracellular space] | several | - | ABCC3 or ABCC3 or ABCC3 or ABCC4 or ABCC2 or ABCG2 | -
Pancreas_TCA3Sabc | Pancreas_h2o [cytosol] + Pancreas_atp [cytosol] + Pancreas_tca3s [cytosol] → Pancreas_h [cytosol] + Pancreas_adp [cytosol] + Pancreas_pi [cytosol] + Pancreas_tca3s [extracellular space] | several | - | ABCC3 or ABCC3 or ABCC3 or ABCC4 or ABCC2 or ABCG2 | -
Pancreas_LCA3Sabc | Pancreas_h2o [cytosol] + Pancreas_atp [cytosol] + Pancreas_lca3s [cytosol] → Pancreas_h [cytosol] + Pancreas_adp [cytosol] + Pancreas_pi [cytosol] + Pancreas_lca3s [extracellular space] | several | - | ABCC3 or ABCC3 or ABCC3 or ABCC4 or ABCC2 or ABCG2 | -
Pancreas_C05770te4[luP] | Pancreas_hco3 [cytosol] + Pancreas_C05770 [luP] → Pancreas_C05770 [cytosol] + Pancreas_hco3 [luP] | several | - | SLCO1B1 or SLCO1B3 or SLCO2B1 | -
Pancreas_C05770te[luP] | Pancreas_h2o [cytosol] + Pancreas_atp [cytosol] + Pancreas_C05770 [cytosol] → Pancreas_h [cytosol] + Pancreas_adp [cytosol] + Pancreas_pi [cytosol] + Pancreas_C05770 [luP] | several | - | SLCO1B1 or SLCO1B3 or SLCO2B1 | -
Pancreas_C05770te[bpP] | Pancreas_h2o [cytosol] + Pancreas_atp [cytosol] + Pancreas_C05770 [cytosol] → Pancreas_h [cytosol] + Pancreas_adp [cytosol] + Pancreas_pi [cytosol] + Pancreas_C05770 [bpP] | several | - | SLCO1B1 or SLCO1B3 or SLCO2B1 | -
Pancreas_C05770te4[bpP] | Pancreas_hco3 [cytosol] + Pancreas_C05770 [bpP] → Pancreas_C05770 [cytosol] + Pancreas_hco3 [bpP] | several | - | SLCO1B1 or SLCO1B3 or SLCO2B1 | -
Pancreas_EX_C05770[bpP]_[bp] | Pancreas_C05770 [bpP] → C05770 [bp] | several | - | - | -
Pancreas_EX_hco3[luP]_[lu] | Pancreas_hco3 [luP] → hco3 [lu] | several | - | - | -
SI_EX_hco3[lu]_[luSI] | hco3 [lu] → hco3 [luSI] | several | - | - | -
Pancreas_r2243 | Pancreas_hco3 [cytosol] + Pancreas_leuktrA4 [extracellular space] + Pancreas_HC02200 [cytosol] → Pancreas_hco3 [extracellular space] + Pancreas_leuktrA4 [cytosol] + Pancreas_HC02200 [extracellular space] | several | - | SLCO1B1 | -
Pancreas_LEUKTRA4tr | Pancreas_leuktrA4 [cytosol] ⇌ Pancreas_leuktrA4 [endoplasmic reticulum] | several | - | - | -
Pancreas_SO4HCOtex[bpP] | 2 Pancreas_hco3 [cytosol] + Pancreas_so4 [bpP] → Pancreas_so4 [cytosol] + 2 Pancreas_hco3 [bpP] | several | - | SLC26A7 or SLC26A9 or SLC26A2 or SLC26A7 or SLC26A8 or SLC26A11 or SLC26A1 or SLC26A8 or SLC26A1 or SLC26A1 or SLC26A9 or SLC26A3 | -
Kidney_EX_gcdca3s(e)_[u] | Kidney_gcdca3s [extracellular space] → gcdca3s [compartment u] | several | - | - | -
Kidney_GCDCA3Sabc[bcK] | Kidney_h2o [cytosol] + Kidney_atp [cytosol] + Kidney_gcdca3s [cytosol] → Kidney_h [cytosol] + Kidney_adp [cytosol] + Kidney_pi [cytosol] + Kidney_gcdca3s [bcK] | several | - | ABCC3 or ABCC3 or ABCC3 or ABCC4 or ABCC2 or ABCG2 | -
Kidney_C04483t2 | Kidney_hco3 [extracellular space] + Kidney_dchac [cytosol] ⇌ Kidney_hco3 [cytosol] + Kidney_dchac [extracellular space] | several | - | - | -
Kidney_EX_dchac(e)_[u] | Kidney_dchac [extracellular space] → dchac [compartment u] | several | - | - | -
Kidney_EX_dchac(e)_[bcK] | Kidney_dchac [extracellular space] → Kidney_dchac [bcK] | several | - | - | -
Kidney_EX_dchac[bcK]_[bc] | Kidney_dchac [bcK] → dchac [bc] | several | - | - | -
Gall_EX_dchac(e)_[bc] | dchac [bc] → Gall_dchac [extracellular space] | several | - | - | -
Kidney_EX_dchac(e)_[bc] | dchac [bc] → Kidney_dchac [extracellular space] | several | - | - | -
Muscle_EX_dchac(e)_[bc] | Muscle_dchac [extracellular space] ⇌ dchac [bc] | several | - | - | -
Skin_EX_dchac(e)_[bc] | Skin_dchac [extracellular space] ⇌ dchac [bc] | several | - | - | -
Heart_EX_dchac(e)_[bc] | Heart_dchac [extracellular space] ⇌ dchac [bc] | several | - | - | -
Prostate_EX_dchac(e)_[bc] | Prostate_dchac [extracellular space] ⇌ dchac [bc] | several | - | - | -
Spleen_EX_dchac(e)_[bc] | Spleen_dchac [extracellular space] ⇌ dchac [bc] | several | - | - | -
Pthyroidgland_EX_dchac(e)_[bc] | Pthyroidgland_dchac [extracellular space] ⇌ dchac [bc] | several | - | - | -
Colon_EX_dchac(e)_[bc] | dchac [bc] → Colon_dchac [extracellular space] | several | - | - | -
Pancreas_EX_dchac(e)_[bc] | dchac [bc] → Pancreas_dchac [extracellular space] | several | - | - | -
Kidney_SO4HCOtex | 2 Kidney_hco3 [cytosol] + Kidney_so4 [extracellular space] → 2 Kidney_hco3 [extracellular space] + Kidney_so4 [cytosol] | several | - | SLC26A7 or SLC26A9 or SLC26A2 or SLC26A7 or SLC26A8 or SLC26A11 or SLC26A1 or SLC26A8 or SLC26A1 or SLC26A1 or SLC26A9 or SLC26A3 | -
Kidney_C05463t2 | Kidney_hco3 [extracellular space] + Kidney_tdechola [cytosol] ⇌ Kidney_hco3 [cytosol] + Kidney_tdechola [extracellular space] | several | - | - | -
Kidney_CE1273t2 | Kidney_hco3 [extracellular space] + Kidney_CE1273 [cytosol] ⇌ Kidney_hco3 [cytosol] + Kidney_CE1273 [extracellular space] | several | - | - | -
Kidney_C05769te3 | Kidney_hco3 [cytosol] + Kidney_C05769 [extracellular space] → Kidney_hco3 [extracellular space] + Kidney_C05769 [cytosol] | several | - | SLCO1B1 or SLCO1B3 | -
Kidney_C05769te | Kidney_h2o [cytosol] + Kidney_atp [cytosol] + Kidney_C05769 [cytosol] → Kidney_h [cytosol] + Kidney_adp [cytosol] + Kidney_pi [cytosol] + Kidney_C05769 [extracellular space] | several | - | ABCC2 | -
Kidney_C05769te[bcK] | Kidney_h2o [cytosol] + Kidney_atp [cytosol] + Kidney_C05769 [cytosol] → Kidney_h [cytosol] + Kidney_adp [cytosol] + Kidney_pi [cytosol] + Kidney_C05769 [bcK] | several | - | ABCC2 | -
Kidney_EX_C05769[bcK]_[bc] | Kidney_C05769 [bcK] → C05769 [bc] | several | - | - | -
Liver_EX_C05769(e)_[bc] | Liver_C05769 [extracellular space] ⇌ C05769 [bc] | several | - | - | -
Kidney_EX_C05769(e)_[bc] | C05769 [bc] → Kidney_C05769 [extracellular space] | several | - | - | -
Kidney_CA3St | Kidney_hco3 [cytosol] + Kidney_ca3s [extracellular space] ⇌ Kidney_hco3 [extracellular space] + Kidney_ca3s [cytosol] | several | - | SLCO1B3 or SLCO1B1 | -
Kidney_CA3Sabc | Kidney_h2o [cytosol] + Kidney_atp [cytosol] + Kidney_ca3s [cytosol] → Kidney_h [cytosol] + Kidney_adp [cytosol] + Kidney_pi [cytosol] + Kidney_ca3s [extracellular space] | several | - | ABCC3 or ABCC3 or ABCC3 or ABCC4 or ABCC2 or ABCG2 | -
Kidney_EX_ca3s(e)_[bcK] | Kidney_ca3s [extracellular space] → Kidney_ca3s [bcK] | several | - | - | -
Kidney_EX_ca3s[bcK]_[bc] | Kidney_ca3s [bcK] → ca3s [bc] | several | - | - | -
Liver_EX_ca3s(e)_[bc] | Liver_ca3s [extracellular space] ⇌ ca3s [bc] | several | - | - | -
Prostate_EX_ca3s(e)_[bc] | Prostate_ca3s [extracellular space] ⇌ ca3s [bc] | several | - | - | -
Kidney_EX_ca3s(e)_[bc] | ca3s [bc] → Kidney_ca3s [extracellular space] | several | - | - | -
Kidney_EX_ca3s(e)_[u] | Kidney_ca3s [extracellular space] → ca3s [compartment u] | several | - | - | -
Colon_EX_ca3s(e)_[bc] | ca3s [bc] → Colon_ca3s [extracellular space] | several | - | - | -
Pancreas_EX_ca3s(e)_[bc] | ca3s [bc] → Pancreas_ca3s [extracellular space] | several | - | - | -
Kidney_CA3Sabc[bcK] | Kidney_h2o [cytosol] + Kidney_atp [cytosol] + Kidney_ca3s [cytosol] → Kidney_h [cytosol] + Kidney_adp [cytosol] + Kidney_pi [cytosol] + Kidney_ca3s [bcK] | several | - | ABCC3 or ABCC3 or ABCC3 or ABCC4 or ABCC2 or ABCG2 | -
Kidney_DCA3St | Kidney_hco3 [cytosol] + Kidney_dca3s [extracellular space] ⇌ Kidney_hco3 [extracellular space] + Kidney_dca3s [cytosol] | several | - | SLCO1B3 or SLCO1B1 | -
Kidney_DCA3Sabc | Kidney_h2o [cytosol] + Kidney_atp [cytosol] + Kidney_dca3s [cytosol] → Kidney_h [cytosol] + Kidney_adp [cytosol] + Kidney_pi [cytosol] + Kidney_dca3s [extracellular space] | several | - | ABCC3 or ABCC3 or ABCC3 or ABCC4 or ABCC2 or ABCG2 | -
Kidney_EX_dca3s(e)_[bcK] | Kidney_dca3s [extracellular space] → Kidney_dca3s [bcK] | several | - | - | -
Kidney_EX_dca3s[bcK]_[bc] | Kidney_dca3s [bcK] → dca3s [bc] | several | - | - | -
Liver_EX_dca3s(e)_[bc] | Liver_dca3s [extracellular space] ⇌ dca3s [bc] | several | - | - | -
Prostate_EX_dca3s(e)_[bc] | Prostate_dca3s [extracellular space] ⇌ dca3s [bc] | several | - | - | -
Kidney_EX_dca3s(e)_[bc] | dca3s [bc] → Kidney_dca3s [extracellular space] | several | - | - | -
Kidney_EX_dca3s(e)_[u] | Kidney_dca3s [extracellular space] → dca3s [compartment u] | several | - | - | -
Colon_EX_dca3s(e)_[bc] | dca3s [bc] → Colon_dca3s [extracellular space] | several | - | - | -
Pancreas_EX_dca3s(e)_[bc] | dca3s [bc] → Pancreas_dca3s [extracellular space] | several | - | - | -
Kidney_DCA3Sabc[bcK] | Kidney_h2o [cytosol] + Kidney_atp [cytosol] + Kidney_dca3s [cytosol] → Kidney_h [cytosol] + Kidney_adp [cytosol] + Kidney_pi [cytosol] + Kidney_dca3s [bcK] | several | - | ABCC3 or ABCC3 or ABCC3 or ABCC4 or ABCC2 or ABCG2 | -
Kidney_GDCA3St | Kidney_hco3 [cytosol] + Kidney_gdca3s [extracellular space] ⇌ Kidney_hco3 [extracellular space] + Kidney_gdca3s [cytosol] | several | - | SLCO1B3 or SLCO1B1 | -
Kidney_GDCA3Sabc | Kidney_h2o [cytosol] + Kidney_atp [cytosol] + Kidney_gdca3s [cytosol] → Kidney_h [cytosol] + Kidney_adp [cytosol] + Kidney_pi [cytosol] + Kidney_gdca3s [extracellular space] | several | - | ABCC3 or ABCC3 or ABCC3 or ABCC4 or ABCC2 or ABCG2 | -
Kidney_EX_gdca3s(e)_[bcK] | Kidney_gdca3s [extracellular space] → Kidney_gdca3s [bcK] | several | - | - | -
Kidney_EX_gdca3s[bcK]_[bc] | Kidney_gdca3s [bcK] → gdca3s [bc] | several | - | - | -
Liver_EX_gdca3s(e)_[bc] | Liver_gdca3s [extracellular space] ⇌ gdca3s [bc] | several | - | - | -
Prostate_EX_gdca3s(e)_[bc] | Prostate_gdca3s [extracellular space] ⇌ gdca3s [bc] | several | - | - | -
Kidney_EX_gdca3s(e)_[bc] | gdca3s [bc] → Kidney_gdca3s [extracellular space] | several | - | - | -
Kidney_EX_gdca3s(e)_[u] | Kidney_gdca3s [extracellular space] → gdca3s [compartment u] | several | - | - | -
Colon_EX_gdca3s(e)_[bc] | gdca3s [bc] → Colon_gdca3s [extracellular space] | several | - | - | -
Pancreas_EX_gdca3s(e)_[bc] | gdca3s [bc] → Pancreas_gdca3s [extracellular space] | several | - | - | -
Kidney_GDCA3Sabc[bcK] | Kidney_h2o [cytosol] + Kidney_atp [cytosol] + Kidney_gdca3s [cytosol] → Kidney_h [cytosol] + Kidney_adp [cytosol] + Kidney_pi [cytosol] + Kidney_gdca3s [bcK] | several | - | ABCC3 or ABCC3 or ABCC3 or ABCC4 or ABCC2 or ABCG2 | -
Kidney_GUDCA3St | Kidney_hco3 [cytosol] + Kidney_gudca3s [extracellular space] ⇌ Kidney_hco3 [extracellular space] + Kidney_gudca3s [cytosol] | several | - | SLCO1B3 or SLCO1B1 | -
Kidney_GUDCA3Sabc | Kidney_h2o [cytosol] + Kidney_atp [cytosol] + Kidney_gudca3s [cytosol] → Kidney_h [cytosol] + Kidney_adp [cytosol] + Kidney_pi [cytosol] + Kidney_gudca3s [extracellular space] | several | - | ABCC3 or ABCC3 or ABCC3 or ABCC4 or ABCC2 or ABCG2 | -
Kidney_EX_gudca3s(e)_[bcK] | Kidney_gudca3s [extracellular space] → Kidney_gudca3s [bcK] | several | - | - | -
Kidney_EX_gudca3s[bcK]_[bc] | Kidney_gudca3s [bcK] → gudca3s [bc] | several | - | - | -
Liver_EX_gudca3s(e)_[bc] | Liver_gudca3s [extracellular space] ⇌ gudca3s [bc] | several | - | - | -
Prostate_EX_gudca3s(e)_[bc] | Prostate_gudca3s [extracellular space] ⇌ gudca3s [bc] | several | - | - | -
Kidney_EX_gudca3s(e)_[bc] | gudca3s [bc] → Kidney_gudca3s [extracellular space] | several | - | - | -
Kidney_EX_gudca3s(e)_[u] | Kidney_gudca3s [extracellular space] → gudca3s [compartment u] | several | - | - | -
Colon_EX_gudca3s(e)_[bc] | gudca3s [bc] → Colon_gudca3s [extracellular space] | several | - | - | -
Pancreas_EX_gudca3s(e)_[bc] | gudca3s [bc] → Pancreas_gudca3s [extracellular space] | several | - | - | -
Kidney_GUDCA3Sabc[bcK] | Kidney_h2o [cytosol] + Kidney_atp [cytosol] + Kidney_gudca3s [cytosol] → Kidney_h [cytosol] + Kidney_adp [cytosol] + Kidney_pi [cytosol] + Kidney_gudca3s [bcK] | several | - | ABCC3 or ABCC3 or ABCC3 or ABCC4 or ABCC2 or ABCG2 | -
Kidney_LCA3St | Kidney_hco3 [cytosol] + Kidney_lca3s [extracellular space] ⇌ Kidney_hco3 [extracellular space] + Kidney_lca3s [cytosol] | several | - | SLCO1B3 or SLCO1B1 | -
Kidney_TCA3St | Kidney_hco3 [cytosol] + Kidney_tca3s [extracellular space] ⇌ Kidney_hco3 [extracellular space] + Kidney_tca3s [cytosol] | several | - | SLCO1B3 or SLCO1B1 | -

Subsystem: Transport